Others in Escherichia coli MP020940 1
Subsystem of AGORA2 Escherichia coli MP020940 1, a genome-scale metabolic model of Escherichia coli MP020940 1, version 2.01. It holds 6 reactions and 8 genes.

reaction | equation | compartment | EC | gene rule | PMID
CRNCDH: Carnityl-CoA dehydratse | L-Carnitinyl-CoA ⇌ crotonobetainyl-CoA + Water | cytosol | 4.2.1.149 | WP_000004397.1 or ECMP0209401_RS00965 | -
DHBS: 2,3-dihydroxybenzoate adenylate synthase | 2,3-Dihydroxybenzoate + ATP + proton → (2,3-Dihydroxybenzoyl)adenylate + Diphosphate | cytosol | 2.7.7.58 | ECMP0209401_RS03855 | -
PARGIH: Protein arginine iminohydrolase | L-Arginyl-Protein + Water + proton ⇌ Ammonium + Protein L-citrulline | cytosol | - | ECMP0209401_RS03500 | -
PRODTHLOX: NADPH protein-disulfide oxidoreductase | Nicotinamide adenine dinucleotide phosphate + Protein dithiol ⇌ proton + Nicotinamide adenine dinucleotide phosphate - reduced + Protein disulfide | cytosol | - | ECMP0209401_RS24440 | -
TPRDPCOAS: triphosphoribosyl-dephospho-CoA synthase | ATP + Dephospho-CoA + proton ⇌ Adenine + 2-(5-triphosphoribosyl)-3-dephospho-CoA | cytosol | - | WP_001295473.1 or ECMP0209401_RS15015 | -
TRDOXOX: Peptide-methionine thioredoxin-disulfide S-oxidoreductase | Water + Peptide-L-methionine + Oxidized thioredoxin ⇌ Peptide-L-methionine (R)-S-oxide + Reduced thioredoxin | cytosol | - | ECMP0209401_RS11290 | -

Genes: WP_000004397.1, ECMP0209401_RS00965, ECMP0209401_RS03855, ECMP0209401_RS03500, ECMP0209401_RS24440, WP_001295473.1, ECMP0209401_RS15015, ECMP0209401_RS11290